# Cardiolipin Biosynthesis CL(18:2(9Z,12Z)/18:2(9Z,12Z)/20:3(11Z,14Z,17Z)/16:0) (SMP0217720)

Organism: Homo sapiens
Category: Metabolic

## Summary
Cardiolipin (CL) is an important component of the inner mitochondrial membrane where it constitutes about 20% of the total lipid composition. It is essential for the optimal function of numerous enzymes that are involved in mitochondrial energy metabolism (Wikipedia). Cardiolipin biosynthesis occurs mainly in the mitochondria, but there also exists an alternative synthesis route for CDP-diacylglycerol that takes place in the endoplasmic reticulum. This second route may supplement this pathway. All membrane-localized enzymes are coloured dark green in the image. First, dihydroxyacetone phosphate (or glycerone phosphate) from glycolysis is used by the cytosolic enzyme glycerol-3-phosphate dehydrogenase [NAD(+)] to synthesize sn-glycerol 3-phosphate. Second, the mitochondrial outer membrane enzyme glycerol-3-phosphate acyltransferase esterifies an acyl-group to the sn-1 position of sn-glycerol 3-phosphate to form 1-acyl-sn-glycerol 3-phosphate (lysophosphatidic acid or LPA). Third, the enzyme 1-acyl-sn-glycerol-3-phosphate acyltransferase converts LPA into phosphatidic acid (PA or 1,2-diacyl-sn-glycerol 3-phosphate) by esterifying an acyl-group to the sn-2 position of the glycerol backbone. PA is then transferred to the inner mitochondrial membrane to continue cardiolipin synthesis. Fourth, magnesium-dependent phosphatidate cytidylyltransferase catalyzes the conversion of PA into CDP-diacylglycerol. Fifth, CDP-diacylglycerol--glycerol-3-phosphate 3-phosphatidyltransferase synthesizes phosphatidylglycerophosphate (PGP). Sixth, phosphatidylglycerophosphatase and protein-tyrosine phosphatase dephosphorylates PGP to form phosphatidylglycerol (PG). Last, cardiolipin synthase catalyzes the synthesis of cardiolipin by transferring a phosphatidyl group from a second CDP-diacylglycerol to PG. It requires a divalent metal cation cofactor.

## References
PMID 16678169, PMID 21173190, PMID 22409430, PMID 18238778, PMID 16460752, PMID 24549054, PMID 7772607, PMID 14702039, PMID 17974005